A KEGG organism pathway
Organism: Lentzea xerophila (Prokaryotes > Bacteria > Actinomycetota > Lentzea)
Genes are placed on KEGG's reference pathway by orthology. The organism may not use every step.
Only part of this genome's gene assignments is listed here. (part 5 of 5)

Further reactions
1-Phosphatidyl-D-myo-inositol <=> Inositol 1-phosphate. 1-Phosphatidyl-D-myo-inositol + H2O <=> Inositol 1-phosphate + 1,2-Diacyl-sn-glycerol (R03332, EC 3.1.4.3). Catalysed by phospholipase C: sph (ACRSBM_19790).
1-Phosphatidyl-D-myo-inositol <=> Phosphatidyl-myo-inositol monomannoside. GDP-D-mannose + 1-Phosphatidyl-D-myo-inositol <=> GDP + Phosphatidyl-myo-inositol monomannoside (R12038, EC 2.4.1.345). Catalysed by phosphatidyl-myo-inositol alpha-mannosyltransferase: ACRSBM_09420.
Triacylated phosphatidyl-myo-inositol dimannoside <=> Triacylated phosphatidyl-myo-inositol trimannoside. GDP-D-mannose + Triacylated phosphatidyl-myo-inositol dimannoside <=> GDP + Triacylated phosphatidyl-myo-inositol trimannoside (R11994, EC 2.4.1.-). Catalysed by alpha-1,6-mannosyltransferase: ACRSBM_42880.
L-Homocysteine <=> L-Methionine. S-Methyl-L-methionine + L-Homocysteine <=> 2 L-Methionine (R11063, EC 2.1.1.10). Catalysed by homocysteine S-methyltransferase: mmuM (ACRSBM_12920).
UDP-N-acetylmuramoyl-L-alanyl-gamma-D-glutamyl-meso-2,6-diaminopimelate <=> UDP-N-acetylmuramoyl-L-alanyl-D-glutamyl-6-carboxy-L-lysyl-D-alanyl-D-alanine. ATP + UDP-N-acetylmuramoyl-L-alanyl-gamma-D-glutamyl-meso-2,6-diaminopimelate + D-Alanyl-D-alanine <=> ADP + Orthophosphate + UDP-N-acetylmuramoyl-L-alanyl-D-glutamyl-6-carboxy-L-lysyl-D-alanyl-D-alanine (R04617, EC 6.3.2.10). Catalysed by UDP-N-acetylmuramoyl-tripeptide--D-alanyl-D-alanine ligase: ACRSBM_05580.
UDP-N-acetylmuramoyl-L-alanyl-D-glutamyl-6-carboxy-L-lysyl-D-alanyl-D-alanine <=> Undecaprenyl-diphospho-N-acetylmuramoyl-L-alanyl-D-glutamyl-meso-2,6-diaminopimeloyl-D-alanyl-D-alanine. UDP-N-acetylmuramoyl-L-alanyl-D-glutamyl-6-carboxy-L-lysyl-D-alanyl-D-alanine + di-trans,poly-cis-Undecaprenyl phosphate <=> UMP + Undecaprenyl-diphospho-N-acetylmuramoyl-L-alanyl-D-glutamyl-meso-2,6-diaminopimeloyl-D-alanyl-D-alanine (R05630, EC 2.7.8.13). Catalysed by phospho-N-acetylmuramoyl-pentapeptide-transferase: mraY (ACRSBM_05585).
Undecaprenyl-diphospho-N-acetylmuramoyl-L-alanyl-D-glutamyl-meso-2,6-diaminopimeloyl-D-alanyl-D-alanine <=> Undecaprenyl-diphospho-N-acetylmuramoyl-(N-acetylglucosamine)-L-alanyl-D-glutamyl-meso-2,6-diaminopimeloyl-D-alanyl-D-alanine. Undecaprenyl-diphospho-N-acetylmuramoyl-L-alanyl-D-glutamyl-meso-2,6-diaminopimeloyl-D-alanyl-D-alanine + UDP-N-acetyl-alpha-D-glucosamine <=> Undecaprenyl-diphospho-N-acetylmuramoyl-(N-acetylglucosamine)-L-alanyl-D-glutamyl-meso-2,6-diaminopimeloyl-D-alanyl-D-alanine + UDP (R05032, EC 2.4.1.227). Catalysed by UDP-N-acetylglucosamine--N-acetylmuramyl-(pentapeptide) pyrophosphoryl-undecaprenol N-acetylglucosamine transferase: murG (ACRSBM_05600).
Sucrose <=> D-Glucose + D-Fructose. Sucrose + H2O <=> D-Fructose + D-Glucose (R00801, EC 3.2.1.20). Catalysed by alpha-glucosidase: ACRSBM_14340, ACRSBM_22105, ACRSBM_33320.
Cellobiose <=> D-Glucose. Cellobiose + H2O <=> 2 D-Glucose (R00306, EC 3.2.1.21). Catalysed by beta-glucosidase: ACRSBM_12730; beta-glucosidase: ACRSBM_13055, ACRSBM_14710, ACRSBM_18790, ACRSBM_40125.
Cellulose <=> Cellodextrin. Cellulose + H2O <=> Cellulose + Cellodextrin (R11307, EC 3.2.1.4). Catalysed by endoglucanase: ACRSBM_11630, ACRSBM_13025, ACRSBM_13085, ACRSBM_14730, ACRSBM_19470, ACRSBM_23695.
Cellodextrin <=> Cellobiose. Cellodextrin + (n-2) H2O <=> (n-2) D-Glucose + Cellobiose (R02887, EC 3.2.1.21). Catalysed by beta-glucosidase: ACRSBM_12730; beta-glucosidase: ACRSBM_13055, ACRSBM_14710, ACRSBM_18790, ACRSBM_40125.
Cellodextrin <=> Cellobiose (R11308, EC 3.2.1.4). Catalysed by endoglucanase: ACRSBM_11630, ACRSBM_13025, ACRSBM_13085, ACRSBM_14730, ACRSBM_19470, ACRSBM_23695.
beta-D-Glucoside <=> D-Glucose. beta-D-Glucoside + H2O <=> D-Glucose + ROH (R03527, EC 3.2.1.21). Catalysed by beta-glucosidase: ACRSBM_12730; beta-glucosidase: ACRSBM_13055, ACRSBM_14710, ACRSBM_18790, ACRSBM_40125.
L-Arabinose <=> L-Ribulose (R01761, EC 5.3.1.4). Catalysed by L-arabinose isomerase: araA (ACRSBM_12825).
Phenylacetyl-CoA <=> Phenylacetic acid. Phenylacetyl-CoA + H2O <=> Phenylacetic acid + CoA (R09840, EC 3.1.2.-). Catalysed by acyl-CoA thioesterase: paaI (ACRSBM_03805), paaI (ACRSBM_21645).
3,4-Dihydroxy-L-phenylalanine <=> L-Tyrosine. L-Tyrosine + Hydrogen peroxide <=> 3,4-Dihydroxy-L-phenylalanine + H2O (R12611, EC 1.11.2.6). Catalysed by L-tyrosine peroxygenase: ACRSBM_21460, ACRSBM_27550.
L-Formylkynurenine <=> Formylanthranilate. L-Formylkynurenine + H2O <=> Formylanthranilate + L-Alanine (R03936, EC 3.7.1.3). Catalysed by kynureninase: kynU.
Anthranilate <=> L-Kynurenine. L-Kynurenine + H2O <=> Anthranilate + L-Alanine (R00987, EC 3.7.1.3). Catalysed by kynureninase: kynU.
3-Hydroxyanthranilate <=> Cinnavalininate. 2 3-Hydroxyanthranilate + 4 Oxygen <=> Cinnavalininate + 2 Superoxide + 2 Hydrogen peroxide + 2 H+ (R02670, EC 1.11.1.21). Catalysed by catalase-peroxidase: katG.
Nicotinate D-ribonucleotide <=> Nicotinate. Nicotinate D-ribonucleotide + Diphosphate + ADP + Orthophosphate <=> Nicotinate + 5-Phospho-alpha-D-ribose 1-diphosphate + ATP + H2O + H+ (R01724, EC 6.3.4.21). Catalysed by nicotinate phosphoribosyltransferase: ACRSBM_33165.
Nicotinate D-ribonucleotide <=> Deamino-NAD+. Deamino-NAD+ + H2O <=> AMP + Nicotinate D-ribonucleotide (R03004, EC 3.6.1.22). Catalysed by NAD+ diphosphatase: nudC (ACRSBM_35275).
Nicotinate D-ribonucleotide <=> Nicotinate D-ribonucleoside. Nicotinate D-ribonucleotide + H2O <=> Nicotinate D-ribonucleoside + Orthophosphate (R03346, EC 3.1.3.5). Catalysed by 5'/3'-nucleotidase: surE.
NAD+ <=> NADP+. NADPH + NAD+ <=> NADP+ + NADH (R00112, EC 1.6.1.1). Catalysed by NAD(P) transhydrogenase: sthA (ACRSBM_07175).
dGDP <=> dGTP. dGTP + Pyruvate <=> dGDP + Phosphoenolpyruvate (R01858, EC 2.7.1.40). Catalysed by pyruvate kinase: pyk.
dGDP <=> dGMP. ATP + dGMP <=> ADP + dGDP (R02090, EC 2.7.4.8). Catalysed by guanylate kinase: gmk.
dCDP <=> dCMP. ATP + dCMP <=> ADP + dCDP (R01665, EC 2.7.4.25). Catalysed by CMP/dCMP kinase: cmk.
4-Methyl-2-oxopentanoate <=> L-Leucine. L-Leucine + H2O + NAD+ <=> 4-Methyl-2-oxopentanoate + Ammonia + NADH + H+ (R01088, EC 1.4.1.9). Catalysed by leucine dehydrogenase: ACRSBM_36140.
Links Enzyme N6-(lipoyl)lysine + 4-Methyl-2-oxopentanoate and [Dihydrolipoyllysine-residue (2-methylpropanoyl)transferase] S-(3-methylbutanoyl)dihydrolipoyllysine. 4-Methyl-2-oxopentanoate + Enzyme N6-(lipoyl)lysine <=> [Dihydrolipoyllysine-residue (2-methylpropanoyl)transferase] S-(3-methylbutanoyl)dihydrolipoyllysine + CO2 (R01702, EC 1.2.4.4). Catalysed by 2-oxoisovalerate dehydrogenase E1 component subunit alpha: pdhA; 2-oxoisovalerate dehydrogenase E1 component subunit beta: ACRSBM_21750.
L-Alanine <=> Pyruvate. L-Alanine + NAD+ + H2O <=> Pyruvate + Ammonia + NADH + H+ (R00396, EC 1.4.1.1). Catalysed by alanine dehydrogenase: ald (ACRSBM_01705), ald (ACRSBM_07350).
L-Alanine <=> D-Alanine (R00401, EC 5.1.1.1). Catalysed by alanine racemase: alr (ACRSBM_13135).
Formyl-CoA + Oxalate <=> Oxalyl-CoA + Formate. Formyl-CoA + Oxalate <=> Formate + Oxalyl-CoA (R07290, EC 2.8.3.16). Catalysed by formyl-CoA transferase: frc (ACRSBM_12260).
Indole <=> L-Tryptophan. L-Serine + Indole <=> L-Tryptophan + H2O (R00674, EC 4.2.1.20). Catalysed by tryptophan synthase alpha chain: trpA.
Pyridoxal phosphate <=> Pyridoxamine phosphate. Pyridoxamine phosphate + H2O + Oxygen <=> Pyridoxal phosphate + Ammonia + Hydrogen peroxide (R00277, EC 1.4.3.5). Catalysed by pyridoxamine 5'-phosphate oxidase: pdxH.
Pyridoxamine phosphate <=> Pyridoxamine. ATP + Pyridoxamine <=> ADP + Pyridoxamine phosphate (R02493, EC 2.7.1.35). Catalysed by pyridoxine kinase: pdxY.
3-[(3aS,4S,7aS)-7a-Methyl-1,5-dioxo-octahydro-1H-inden-4-yl]propanoate <=> 3-[(3aS,4S,7aS)-7a-Methyl-1,5-dioxo-octahydro-1H-inden-4-yl]propanoyl-CoA. ATP + 3-[(3aS,4S,7aS)-7a-Methyl-1,5-dioxo-octahydro-1H-inden-4-yl]propanoate + CoA <=> AMP + Diphosphate + 3-[(3aS,4S,7aS)-7a-Methyl-1,5-dioxo-octahydro-1H-inden-4-yl]propanoyl-CoA (R10769, EC 6.2.1.41). Catalysed by HIP---CoA ligase: ACRSBM_19075.
Thymidine <=> dTMP. dTMP + H2O <=> Thymidine + Orthophosphate (R01569, EC 3.1.3.5). Catalysed by 5'/3'-nucleotidase: surE.
7,8-Diaminononanoate <=> 8-Amino-7-(carboxyamino)nonanoate. 7,8-Diaminononanoate + CO2 <=> 8-Amino-7-(carboxyamino)nonanoate (R12933, EC 6.3.3.3). Catalysed by dethiobiotin synthetase: bioD.
Urea <=> HCO3-. Urea + 2 H2O <=> HCO3- + 2 Ammonia (R13420, EC 3.5.1.5). Catalysed by urease subunit alpha: ACRSBM_37340.
HCO3- <=> CO2. HCO3- + H+ <=> CO2 + H2O (R10092, EC 4.2.1.1). Catalysed by carbonic anhydrase: ACRSBM_22605.
ADP-glucose <=> alpha-Maltose 1-phosphate. ADP-glucose + D-Glucose 1-phosphate <=> ADP + alpha-Maltose 1-phosphate (R11530, EC 2.4.1.342). Catalysed by alpha-maltose-1-phosphate synthase: glgA (ACRSBM_35765).
Starch <=> alpha-D-Glucose. Starch + H2O <=> D-Glucose + Starch (R01790, EC 3.2.1.3). Catalysed by glucoamylase: ACRSBM_41725.
Starch <=> Dextrin. Starch <=> Dextrin + Maltose (R02112, EC 3.2.1.1). Catalysed by maltose alpha-D-glucosyltransferase / alpha-amylase: treS (ACRSBM_03270).
Maltodextrin <=> Maltose. Maltodextrin + H2O <=> Maltose (R11262, EC 3.2.1.1). Catalysed by maltose alpha-D-glucosyltransferase / alpha-amylase: treS.
Maltose <=> D-Glucose. Maltose + H2O <=> 2 D-Glucose (R00028, EC 3.2.1.20). Catalysed by alpha-glucosidase: ACRSBM_14340, ACRSBM_22105, ACRSBM_33320.
Maltose <=> alpha,alpha-Trehalose (R01557, EC 5.4.99.16). Catalysed by maltose alpha-D-glucosyltransferase / alpha-amylase: treS.
Naringenin <=> Naringenin 7-O-beta-D-glucoside. Naringenin 7-O-beta-D-glucoside + H2O <=> Naringenin + beta-D-Glucose (R13081, EC 3.2.1.21). Catalysed by beta-glucosidase: ACRSBM_12730; beta-glucosidase: ACRSBM_13055, ACRSBM_14710, ACRSBM_18790, ACRSBM_40125.
(S)-4-Hydroxymandelonitrile <=> Dhurrin. Dhurrin + H2O <=> (S)-4-Hydroxymandelonitrile + beta-D-Glucose (R10035, EC 3.2.1.21). Catalysed by beta-glucosidase: ACRSBM_12730; beta-glucosidase: ACRSBM_13055, ACRSBM_14710, ACRSBM_18790, ACRSBM_40125.
Sphinganine <=> Dihydroceramide. Dihydroceramide + H2O <=> Fatty acid + Sphinganine (R06518, EC 3.5.1.23). Catalysed by neutral ceramidase: ACRSBM_20085.
Phytosphingosine <=> Phytoceramide. Phytoceramide + H2O <=> Fatty acid + Phytosphingosine (R06528, EC 3.5.1.23). Catalysed by neutral ceramidase: ACRSBM_20085.
Reduced FMN <=> Dimethylbenzimidazole. Reduced FMN + Oxygen <=> Dimethylbenzimidazole + D-Erythrose 4-phosphate + H2O (R09083, EC 1.13.11.79). Catalysed by 5,6-dimethylbenzimidazole synthase: bluB (ACRSBM_37005).
L-Ribulose 5-phosphate <=> L-Ribulose. ATP + L-Ribulose <=> ADP + L-Ribulose 5-phosphate (R02439, EC 2.7.1.16). Catalysed by L-ribulokinase: araB.
5,6,7,8-Tetrahydromethanopterin + Formaldehyde <=> 5,10-Methylenetetrahydromethanopterin. 5,6,7,8-Tetrahydromethanopterin + Formaldehyde <=> 5,10-Methylenetetrahydromethanopterin + H2O (R08058, EC 4.2.1.147). Catalysed by 5,6,7,8-tetrahydromethanopterin hydro-lyase: fae (ACRSBM_12405).
Propanoate <=> Propanoyl-CoA. ATP + Propanoate + CoA <=> AMP + Diphosphate + Propanoyl-CoA (R00925, EC 6.2.1.1). Catalysed by acetyl-CoA synthetase: ACRSBM_23390, acs.
Glycerone <=> Glycerone phosphate. Phosphoenolpyruvate + Glycerone <=> Pyruvate + Glycerone phosphate (R01012, EC 2.7.1.121). Catalysed by phosphoenolpyruvate---glycerone phosphotransferase subunit DhaK: dhaK (ACRSBM_03015); phosphoenolpyruvate---glycerone phosphotransferase subunit DhaL: dhaL (ACRSBM_03020); phosphoenolpyruvate---glycerone phosphotransferase subunit DhaM: dhaM (ACRSBM_03025).
3'-Phosphoadenylyl sulfate <=> Adenylyl sulfate. 3'-Phosphoadenylyl sulfate + H2O <=> Adenylyl sulfate + Orthophosphate (R00508, EC 3.1.3.7). Catalysed by 3'(2'), 5'-bisphosphate nucleotidase: ACRSBM_16365.
D-Galactose <=> D-Tagatose (R13545, EC 5.3.1.4). Catalysed by L-arabinose isomerase: araA.
Raffinose <=> Sucrose. Raffinose + H2O <=> D-Galactose + Sucrose (R01103, EC 3.2.1.22). Catalysed by alpha-galactosidase: ACRSBM_12965, ACRSBM_33915.
Melibiose <=> D-Glucose. Melibiose + H2O <=> D-Galactose + D-Glucose (R01101, EC 3.2.1.22). Catalysed by alpha-galactosidase: ACRSBM_12965, ACRSBM_33915.
D-Gal alpha 1->6D-Gal alpha 1->6D-Glucose <=> D-Galactose. D-Gal alpha 1->6D-Gal alpha 1->6D-Glucose + H2O <=> D-Galactose + Melibiose (R05549, EC 3.2.1.22). Catalysed by alpha-galactosidase: ACRSBM_12965, ACRSBM_33915.
Raffinose <=> Stachyose. Stachyose + H2O <=> Raffinose + D-Galactose (R03634, EC 3.2.1.22). Catalysed by alpha-galactosidase: ACRSBM_12965, ACRSBM_33915.
sn-Glycerol 3-phosphate <=> Glycerol. ATP + Glycerol <=> ADP + sn-Glycerol 3-phosphate (R00847, EC 2.7.1.30). Catalysed by glycerol kinase: glpK (ACRSBM_00790), glpK (ACRSBM_11695), glpK (ACRSBM_19485), glpK (ACRSBM_19500).
Acylglycerone phosphate <=> O-Alkylglycerone phosphate. Acylglycerone phosphate + Long-chain alcohol <=> O-Alkylglycerone phosphate + Long-chain acid anion (R04311, EC 2.5.1.26). Catalysed by alkyldihydroxyacetonephosphate synthase: ACRSBM_07510.
N-Acetyl-D-glucosamine 6-phosphate <=> D-Glucosamine 6-phosphate. N-Acetyl-D-glucosamine 6-phosphate + H2O <=> D-Glucosamine 6-phosphate + Acetate (R02059, EC 3.5.1.25). Catalysed by N-acetylglucosamine-6-phosphate deacetylase: nagA (ACRSBM_37945), nagA (ACRSBM_41390).
1-Aminocyclopropane-1-carboxylate <=> 2-Oxobutanoate. 1-Aminocyclopropane-1-carboxylate + H2O <=> 2-Oxobutanoate + Ammonia (R00997, EC 3.5.99.7). Catalysed by 1-aminocyclopropane-1-carboxylate deaminase: ACRSBM_29755.
Lactosylceramide <=> Globotriaosylceramide. H2O + Globotriaosylceramide <=> D-Galactose + Lactosylceramide (R05961, EC 3.2.1.22). Catalysed by alpha-galactosidase: ACRSBM_12965, ACRSBM_33915.
Pectate <=> 4-(4-Deoxy-alpha-D-gluc-4-enuronosyl)-D-galacturonate. Pectate <=> 4-(4-Deoxy-alpha-D-gluc-4-enuronosyl)-D-galacturonate + Pectate (R02361, EC 4.2.2.2). Catalysed by pectate lyase: ACRSBM_12885.
CDP-diacylglycerol <=> Phosphatidylglycerophosphate. CDP-diacylglycerol + sn-Glycerol 3-phosphate <=> CMP + Phosphatidylglycerophosphate (R01801, EC 2.7.8.5). Catalysed by CDP-diacylglycerol---glycerol-3-phosphate 3-phosphatidyltransferase: pgsA (ACRSBM_05415).
D-Ornithine <=> D-Arginine. D-Arginine + H2O <=> D-Ornithine + Urea (R02458, EC 3.5.3.10). Catalysed by guanidinobutyrase / D-arginase: speB (ACRSBM_07810).
Cys-Gly <=> Glycine + L-Cysteine. Cys-Gly + H2O <=> L-Cysteine + Glycine (R00899, EC 3.4.11.2). Catalysed by aminopeptidase N: pepN (ACRSBM_31830).
R-S-Cysteinylglycine <=> S-Substituted L-cysteine. R-S-Cysteinylglycine + H2O <=> S-Substituted L-cysteine + Glycine (R04951, EC 3.4.11.2). Catalysed by aminopeptidase N: pepN.
L-Asparagine <=> L-Aspartate. ATP + L-Aspartate + L-Glutamine + H2O <=> AMP + Diphosphate + L-Asparagine + L-Glutamate (R00578, EC 6.3.5.4). Catalysed by asparagine synthase (glutamine-hydrolysing): asnB (ACRSBM_30065), asnB (ACRSBM_37315).
ITP <=> IMP. ITP + H2O <=> IMP + Diphosphate (R00720, EC 3.6.1.66). Catalysed by XTP/dITP diphosphohydrolase: rdgB.
ITP <=> IDP. ATP + IDP <=> ADP + ITP (R00722, EC 2.7.4.6). Catalysed by nucleoside-diphosphate kinase: ndk.
D-Ribose <=> D-Ribose 5-phosphate. ATP + D-Ribose <=> ADP + D-Ribose 5-phosphate (R01051, EC 2.7.1.15). Catalysed by ribokinase: ACRSBM_20425.
Acyl-[acyl-carrier protein] <=> trans-2,3-Dehydroacyl-[acyl-carrier protein]. Acyl-[acyl-carrier protein] + NADP+ <=> trans-2,3-Dehydroacyl-[acyl-carrier protein] + NADPH + H+ (R01404, EC 1.3.1.104). Catalysed by enoyl-[acyl-carrier protein] reductase III: ACRSBM_16435.
D-Xylose <=> D-Xylulose (R01432, EC 5.3.1.5). Catalysed by xylose isomerase: xylA.
D-Xylose <=> Xylitol. Xylitol + Oxygen <=> D-Xylose + Hydrogen peroxide (R07152, EC 1.1.3.41). Catalysed by alditol oxidase: ACRSBM_11965.
Cob(I)alamin <=> Cobamide coenzyme. ATP + Cob(I)alamin <=> Triphosphate + Cobamide coenzyme (R01492, EC 2.5.1.17). Catalysed by cob(I)alamin adenosyltransferase: cobO.
Deoxycytidine <=> dCMP. dCMP + H2O <=> Deoxycytidine + Orthophosphate (R01664, EC 3.1.3.5). Catalysed by 5'/3'-nucleotidase: surE.
Pyridoxal <=> Pyridoxamine. Pyridoxamine + H2O + Oxygen <=> Pyridoxal + Ammonia + Hydrogen peroxide (R01710, EC 1.4.3.5). Catalysed by pyridoxamine 5'-phosphate oxidase: pdxH.
Pyridoxal <=> Pyridoxine. Pyridoxine + Oxygen <=> Pyridoxal + Hydrogen peroxide (R01711, EC 1.4.3.5). Catalysed by pyridoxamine 5'-phosphate oxidase: pdxH.
Nicotinamide-beta-riboside <=> Nicotinamide D-ribonucleotide. Nicotinamide D-ribonucleotide + H2O <=> Nicotinamide-beta-riboside + Orthophosphate (R02323, EC 3.1.3.5). Catalysed by 5'/3'-nucleotidase: surE.
Nicotinamide D-ribonucleotide <=> NAD+. NAD+ + H2O <=> AMP + Nicotinamide D-ribonucleotide (R00103, EC 3.6.1.22). Catalysed by NAD+ diphosphatase: nudC.
Nicotinamide D-ribonucleotide <=> NAD+. ATP + Nicotinamide D-ribonucleotide <=> Diphosphate + NAD+ (R00137, EC 2.7.7.18). Catalysed by nicotinate-nucleotide adenylyltransferase: nadD.
L-Rhamnose <=> L-Rhamnulose (R02437, EC 5.3.1.14). Catalysed by L-rhamnose isomerase / sugar isomerase: rhaI (ACRSBM_12630).
Deoxycytidine <=> Deoxyuridine. Deoxycytidine + H2O <=> Deoxyuridine + Ammonia (R02485, EC 3.5.4.5). Catalysed by cytidine deaminase: ACRSBM_00530.
Deoxyuridine <=> dUMP. dUMP + H2O <=> Deoxyuridine + Orthophosphate (R02102, EC 3.1.3.5). Catalysed by 5'/3'-nucleotidase: surE.
2-Deoxy-D-ribose 5-phosphate <=> D-Glyceraldehyde 3-phosphate. 2-Deoxy-D-ribose 5-phosphate <=> D-Glyceraldehyde 3-phosphate + Acetaldehyde (R01066, EC 4.1.2.4). Catalysed by deoxyribose-phosphate aldolase: deoC (ACRSBM_00635).
2-Deoxy-D-ribose 5-phosphate <=> Deoxyribose. 2-Deoxy-D-ribose 5-phosphate + ADP <=> Deoxyribose + ATP (R02750, EC 2.7.1.15). Catalysed by ribokinase: ACRSBM_20425.
3-Oxoacyl-[acyl-carrier protein] <=> (3R)-3-Hydroxyacyl-[acyl-carrier protein]. (3R)-3-Hydroxyacyl-[acyl-carrier protein] + NADP+ <=> 3-Oxoacyl-[acyl-carrier protein] + NADPH + H+ (R02767, EC 1.1.1.100). Catalysed by 3-oxoacyl-[acyl-carrier protein] reductase: ACRSBM_02485, fabG, ACRSBM_20155, ACRSBM_20585, ACRSBM_29890, ACRSBM_30460, ACRSBM_32525, ACRSBM_36015, ACRSBM_36410, ACRSBM_41020, ACRSBM_42805.
(3R)-3-Hydroxyacyl-[acyl-carrier protein] <=> trans-2,3-Dehydroacyl-[acyl-carrier protein]. (3R)-3-Hydroxyacyl-[acyl-carrier protein] <=> trans-2,3-Dehydroacyl-[acyl-carrier protein] + H2O (R10208, EC 4.2.1.59). Catalysed by 3-hydroxyacyl-[acyl-carrier-protein] dehydratase: ACRSBM_32675, ACRSBM_32680.
UDP-N-acetylmuramoyl-L-alanine <=> UDP-N-acetylmuramoyl-L-alanyl-D-glutamate. ATP + UDP-N-acetylmuramoyl-L-alanine + D-Glutamate <=> ADP + Orthophosphate + UDP-N-acetylmuramoyl-L-alanyl-D-glutamate (R02783, EC 6.3.2.9). Catalysed by UDP-N-acetylmuramoylalanine--D-glutamate ligase: murD (ACRSBM_05590).
UDP-N-acetylmuramoyl-L-alanyl-gamma-D-glutamyl-L-lysine <=> UDPMurNAc(oyl-L-Ala-D-gamma-Glu-L-Lys-D-Ala-D-Ala). ATP + UDP-N-acetylmuramoyl-L-alanyl-gamma-D-glutamyl-L-lysine + D-Alanyl-D-alanine <=> ADP + Orthophosphate + UDPMurNAc(oyl-L-Ala-D-gamma-Glu-L-Lys-D-Ala-D-Ala) (R04573, EC 6.3.2.10). Catalysed by UDP-N-acetylmuramoyl-tripeptide--D-alanyl-D-alanine ligase: ACRSBM_05580.
UDPMurNAc(oyl-L-Ala-D-gamma-Glu-L-Lys-D-Ala-D-Ala) <=> MurAc(oyl-L-Ala-D-gamma-Glu-L-Lys-D-Ala-D-Ala)-diphospho-undecaprenol. UDPMurNAc(oyl-L-Ala-D-gamma-Glu-L-Lys-D-Ala-D-Ala) + di-trans,poly-cis-Undecaprenyl phosphate <=> UMP + MurAc(oyl-L-Ala-D-gamma-Glu-L-Lys-D-Ala-D-Ala)-diphospho-undecaprenol (R05629, EC 2.7.8.13). Catalysed by phospho-N-acetylmuramoyl-pentapeptide-transferase: mraY.
MurAc(oyl-L-Ala-D-gamma-Glu-L-Lys-D-Ala-D-Ala)-diphospho-undecaprenol <=> Undecaprenyl-diphospho-N-acetylmuramoyl-(N-acetylglucosamine)-L-alanyl-gamma-D-glutamyl-L-lysyl-D-alanyl-D-alanine. MurAc(oyl-L-Ala-D-gamma-Glu-L-Lys-D-Ala-D-Ala)-diphospho-undecaprenol + UDP-N-acetyl-alpha-D-glucosamine <=> Undecaprenyl-diphospho-N-acetylmuramoyl-(N-acetylglucosamine)-L-alanyl-gamma-D-glutamyl-L-lysyl-D-alanyl-D-alanine + UDP (R05662, EC 2.4.1.227). Catalysed by UDP-N-acetylglucosamine--N-acetylmuramyl-(pentapeptide) pyrophosphoryl-undecaprenol N-acetylglucosamine transferase: murG.
XTP <=> Xanthosine 5'-phosphate. XTP + H2O <=> Xanthosine 5'-phosphate + Diphosphate (R02720, EC 3.6.1.66). Catalysed by XTP/dITP diphosphohydrolase: rdgB.
3-Carboxy-cis,cis-muconate <=> 3,4-Dihydroxybenzoate. 3,4-Dihydroxybenzoate + Oxygen <=> 3-Carboxy-cis,cis-muconate (R01631, EC 1.13.11.3). Catalysed by protocatechuate 3,4-dioxygenase, alpha subunit: pcaG (ACRSBM_12115); protocatechuate 3,4-dioxygenase, beta subunit: pcaH (ACRSBM_12110).
3-(2,3-Dihydroxyphenyl)propanoate <=> 2-Hydroxy-6-oxonona-2,4-diene-1,9-dioate. 3-(2,3-Dihydroxyphenyl)propanoate + Oxygen <=> 2-Hydroxy-6-oxonona-2,4-diene-1,9-dioate (R04376, EC 1.13.11.16). Catalysed by 2,3-dihydroxyphenylpropionate 1,2-dioxygenase: ACRSBM_29875.
3'-AMP <=> Adenosine. 3'-AMP + H2O <=> Adenosine + Orthophosphate (R01562, EC 3.1.3.6). Catalysed by 5'/3'-nucleotidase: surE.
3'-UMP <=> Uridine. 3'-UMP + H2O <=> Uridine + Orthophosphate (R01877, EC 3.1.3.6). Catalysed by 5'/3'-nucleotidase: surE.
Carbamate <=> Carbamoyl phosphate. ATP + Carbamate <=> ADP + Carbamoyl phosphate (R01395, EC 6.3.5.5). Catalysed by carbamoyl-phosphate synthase large subunit: carB; carbamoyl-phosphate synthase small subunit: carA.
5,6-Dihydroxyindole <=> Indole-5,6-quinone. 2 5,6-Dihydroxyindole + Oxygen <=> 2 Indole-5,6-quinone + 2 H2O (R04884, EC 1.14.18.1). Catalysed by tyrosinase: melC2.
Glutaminyl-tRNA <=> L-Glutamyl-tRNA(Gln). Glutaminyl-tRNA + L-Glutamate + Orthophosphate + ADP <=> L-Glutamyl-tRNA(Gln) + L-Glutamine + ATP + H2O (R03905, EC 6.3.5.7). Catalysed by aspartyl-tRNA(Asn)/glutamyl-tRNA(Gln) amidotransferase subunit B: gatB (ACRSBM_03905); aspartyl-tRNA(Asn)/glutamyl-tRNA(Gln) amidotransferase subunit C: gatC (ACRSBM_03890).
3'-CMP <=> Cytidine. 3'-CMP + H2O <=> Cytidine + Orthophosphate (R02370, EC 3.1.3.6). Catalysed by 5'/3'-nucleotidase: surE.
alpha-D-Galactosyl-(1->4)-beta-D-galactosyl-(1->4)-beta-D-glucosyl-(1<->1)-ceramide <=> Lactosylceramide. alpha-D-Galactosyl-(1->4)-beta-D-galactosyl-(1->4)-beta-D-glucosyl-(1<->1)-ceramide + H2O <=> D-Galactose + Lactosylceramide (R03618, EC 3.2.1.22). Catalysed by alpha-galactosidase: ACRSBM_12965, ACRSBM_33915.
2-Methylbut-2-enoyl-CoA <=> (S)-2-Methylbutanoyl-CoA. (S)-2-Methylbutanoyl-CoA + Acceptor <=> 2-Methylbut-2-enoyl-CoA + Reduced acceptor (R03172, EC 1.3.8.7). Catalysed by acyl-CoA dehydrogenase: ACRSBM_20710, ACRSBM_28680.
O-1-Alk-1-enyl-2-acyl-sn-glycero-3-phosphoethanolamine <=> 1-Alkenyl-2-acylglycerol. O-1-Alk-1-enyl-2-acyl-sn-glycero-3-phosphoethanolamine + H2O <=> 1-Alkenyl-2-acylglycerol + Ethanolamine phosphate (R07381, EC 3.1.4.3). Catalysed by phospholipase C: sph.
Phenylpropanoate <=> cis-3-(Carboxy-ethyl)-3,5-cyclo-hexadiene-1,2-diol. Phenylpropanoate + Oxygen + NADH + H+ <=> cis-3-(Carboxy-ethyl)-3,5-cyclo-hexadiene-1,2-diol + NAD+ (R06782, EC 1.14.12.19). Catalysed by 3-phenylpropionate/trans-cinnamate dioxygenase ferredoxin reductase component: ACRSBM_30305.
Se-Methyl-L-selenocysteine <=> Methaneselenol. Se-Methyl-L-selenocysteine + H2O <=> Pyruvate + Ammonia + Methaneselenol (R09366, EC 4.4.1.1). Catalysed by cystathionine gamma-lyase: ACRSBM_04155.
Selenohomocysteine <=> L-Selenomethionine. Selenohomocysteine + 5-Methyltetrahydropteroyltri-L-glutamate <=> L-Selenomethionine + Tetrahydropteroyltri-L-glutamate (R09365, EC 2.1.1.13). Catalysed by 5-methyltetrahydrofolate--homocysteine methyltransferase: metH.
L-Selenomethionine <=> Methaneselenol. L-Selenomethionine + H2O <=> Methaneselenol + Ammonia + 2-Oxobutanoate (R04770, EC 4.4.1.1). Catalysed by cystathionine gamma-lyase: ACRSBM_04155.
Guanosine 3'-phosphate <=> Guanosine. Guanosine 3'-phosphate + H2O <=> Guanosine + Orthophosphate (R02148, EC 3.1.3.6). Catalysed by 5'/3'-nucleotidase: surE.
Cobalt-precorrin 3 <=> Cobalt-precorrin 4. Cobalt-precorrin 3 + S-Adenosyl-L-methionine <=> Cobalt-precorrin 4 + S-Adenosyl-L-homocysteine (R05809, EC 2.1.1.131). Catalysed by cobalt-precorrin 5A hydrolase / cobalt-factor III methyltransferase / precorrin-3B C17-methyltransferase: ACRSBM_05000.
4-Fluorocatechol <=> 3-Fluoro-cis,cis-muconate. 4-Fluorocatechol + Oxygen <=> 3-Fluoro-cis,cis-muconate (R08115, EC 1.13.11.1). Catalysed by catechol 1,2-dioxygenase: ACRSBM_22230.
7,9,12-Decaketide intermediate 4 <=> 7,9,12-Decaketide intermediate 5. 7,9,12-Decaketide intermediate 4 + NADPH + H+ <=> 7,9,12-Decaketide intermediate 5 + NADP+ (R09264, EC 1.1.1.-). Catalysed by ketoreductase: ACRSBM_30310.
Linamarin <=> Acetone cyanohydrin. Linamarin + H2O <=> Acetone cyanohydrin + beta-D-Glucose (R10040, EC 3.2.1.21). Catalysed by beta-glucosidase: ACRSBM_12730; beta-glucosidase: ACRSBM_13055, ACRSBM_14710, ACRSBM_18790, ACRSBM_40125.
Daidzin <=> Daidzein. Daidzin + H2O <=> Daidzein + beta-D-Glucose (R13051, EC 3.2.1.21). Catalysed by beta-glucosidase: ACRSBM_12730; beta-glucosidase: ACRSBM_13055, ACRSBM_14710, ACRSBM_18790, ACRSBM_40125.
Acyl-[acyl-carrier protein] + Malonyl-[acyl-carrier protein] <=> 3-Oxoacyl-[acyl-carrier protein] + CO2 + Acyl-carrier protein (R02768, EC 2.3.1.179). Catalysed by 3-oxoacyl-[acyl-carrier-protein] synthase II: ACRSBM_08910, ACRSBM_30630, ACRSBM_32700.

Other genes on the map
ACRSBM_25600: acyl-CoA desaturase [K00507; EC 1.14.19.1]
ACRSBM_36660: acyl-CoA desaturase [K00507; EC 1.14.19.1]
atpB (ACRSBM_02810): F-type H+-transporting ATPase subunit a [K02108]
atpB (ACRSBM_05305): F-type H+-transporting ATPase subunit a [K02108]
atpA (ACRSBM_02830): F-type H+/Na+-transporting ATPase subunit alpha [K02111; EC 7.1.2.2, 7.2.2.1]
atpD (ACRSBM_02840): F-type H+/Na+-transporting ATPase subunit beta [K02112; EC 7.1.2.2, 7.2.2.1]
ACRSBM_02825: F0F1 ATP synthase subunit delta [K02113]
ACRSBM_02835: F0F1 ATP synthase subunit gamma [K02115]
ctaD (ACRSBM_11420): cytochrome c oxidase subunit I [K02274; EC 7.1.1.9]
ctaD (ACRSBM_33255): cytochrome c oxidase subunit I [K02274; EC 7.1.1.9]
ctaC (ACRSBM_30060): cytochrome c oxidase subunit II [K02275; EC 7.1.1.9]
ctaE (ACRSBM_30030): cytochrome c oxidase subunit III [K02276; EC 7.1.1.9]
qcrC (ACRSBM_30025): quinol---cytochrome-c reductase cytochrome c subunit [K03889; EC 7.1.1.8]
qcrA (ACRSBM_30020): quinol---cytochrome c reductase iron-sulfur subunit [K03890; EC 7.1.1.8]
qcrB (ACRSBM_30015): quinol---cytochrome-c reductase cytochrome b subunit [K03891; EC 7.1.1.8]
ACRSBM_19600: D-alanyl-D-alanine carboxypeptidase family protein [K07260; EC 3.4.17.14]
ACRSBM_16965: acyltransferase domain-containing protein [K12437]
ACRSBM_21170: CRTAC1 family protein [K21162]
ACRSBM_21140: DUF5987 family protein [K21165]
ACRSBM_14280: fatty acid desaturase family protein [K22769; EC 1.14.19.-]

This pathway is Metabolic pathways - Lentzea xerophila.
KEGG pathway lxr01100

Modules complete in this genome
Valine/isoleucine biosynthesis, pyruvate => valine / 2-oxobutanoate => isoleucine (M00019)
Serine biosynthesis, glycerate-3P => serine (M00020)
Cysteine biosynthesis, serine => cysteine (M00021)
C10-C20 isoprenoid biosynthesis, bacteria (M00364)
C10-C20 isoprenoid biosynthesis, archaea (M00365)
Histidine biosynthesis, PRPP => histidine (M00026)
Ornithine biosynthesis, glutamate => ornithine (M00028)
De novo purine biosynthesis, PRPP + glutamine => IMP (M00048)
Adenine ribonucleotide biosynthesis, IMP => ADP,ATP (M00049)
Polyamine biosynthesis, arginine => ornithine => putrescine (M00134)
Ectoine biosynthesis, aspartate => ectoine (M00033)
beta-Oxidation, acyl-CoA synthesis (M00086)
NADH:quinone oxidoreductase, prokaryotes (M00144)
Succinate dehydrogenase, prokaryotes (M00149)
Citrate cycle, first carbon oxidation, oxaloacetate => 2-oxoglutarate (M00010)
Citrate cycle, second carbon oxidation, 2-oxoglutarate => oxaloacetate (M00011)
Glycolysis, core module involving three-carbon compounds (M00002)
Gluconeogenesis, oxaloacetate => fructose-6P (M00003)
Pentose phosphate pathway, oxidative phase, glucose-6P => ribulose-5P (M00006)
Glycolysis (Embden-Meyerhof pathway), glucose => pyruvate (M00001)
Pantothenate biosynthesis, valine/L-aspartate => pantothenate (M00119)
Pentose phosphate pathway, non-oxidative phase, fructose-6P => ribose-5P (M00007)
Entner-Doudoroff pathway, glucose-6P => glyceraldehyde-3P + pyruvate (M00008)
Proline biosynthesis, glutamate => proline (M00015)
Lysine biosynthesis, succinyl-DAP pathway, aspartate => lysine (M00016)
Coenzyme A biosynthesis, pantothenate => CoA (M00120)
Cobalamin biosynthesis, cobyrinate a,c-diamide => cobalamin (M00122)
Biotin biosynthesis, pimeloyl-ACP/CoA => biotin (M00123)
C5 isoprenoid biosynthesis, non-mevalonate pathway (M00096)
Assimilatory sulfate reduction, sulfate => H2S (M00176)
Trans-cinnamate degradation, trans-cinnamate => acetyl-CoA (M00545)
Purine degradation, xanthine => urea (M00546)
Cytochrome bc1 complex respiratory unit (M00151)
Cytochrome c oxidase, prokaryotes (M00155)
Glycine cleavage system (M00621)
Galactose degradation, Leloir pathway, galactose => alpha-D-glucose-1P (M00632)
UDP-Gal biosynthesis, Gal => UDP-Gal (M00554)
Catechol ortho-cleavage, catechol => 3-oxoadipate (M00568)
Isoleucine biosynthesis, threonine => 2-oxobutanoate => isoleucine (M00570)
F-type ATPase, prokaryotes and chloroplasts (M00157)
Leucine biosynthesis, 2-oxoisovalerate => 2-oxoisocaproate (M00432)
Fatty acid biosynthesis, elongation (M00083)
Pyruvate oxidation, pyruvate => acetyl-CoA (M00307)
beta-Oxidation (M00087)
9-membered enediyne core biosynthesis, malonyl-CoA => 3-hydroxyhexadeca-4,6,8,10,12,14-hexaenoyl-ACP => 9-membered enediyne core (M00824)
Glycogen biosynthesis, glucose-1P => glycogen/starch (M00854)
Lipoic acid biosynthesis, plants and bacteria, octanoyl-ACP => dihydrolipoyl-E2/H (M00881)
Pyrimidine deoxyribonucleotide biosynthesis, UDP => dTTP (M00938)
Proline metabolism (M00972)
UDP-GlcNAc biosynthesis, prokaryotes, Fru-6P => UDP-GlcNAc (M00909)
Pyridoxal phosphate biosynthesis, R5P + glyceraldehyde-3P + glutamine => pyridoxal-P (M00916)
UDP-MurNAc biosynthesis, Fru-6P => UDP-MurNAc (M00995)
Ornithine-ammonia cycle (M00978)
UDP-Galf biosynthesis, UDP-Glc => UDP-Galf (M01004)
GDP-Man biosynthesis, Fru-6P => GDP-Man (M01000)
